One subsystem of Gut microbiome atlas model msp_0055, a genome-scale metabolic model of Firmicutes bacterium CAG:65 / [Clostridium] sp. 2789STDY5608883 (metagenomic species pangenome msp_0055): 6 reactions.
The model file names no subsystems; reactions are grouped by the subsystem or pathway that their identifiers have in BiGG, VMH, KEGG or MetaCyc, so a group may be only a fragment of its pathway.

- H2O + LacCer → beta D-Galactose + Glucocerebroside in the cytosol. beta-D-Galactosyl-1,4-beta-D-glucosylceramide galactohydrolase (EC 3.2.1.23), no gene assigned.
- H2O + Glucocerebroside → D-Glucose + Ceramide in the cytosol. D-Glucosyl-N-acylsphingosine glucohydrolase (EC 3.2.1.45), no gene assigned.
- H2O + GM4 → Neu5Ac + Cerebroside in the cytosol. Acylneuraminyl hydrolase (EC 3.2.1.18), no gene assigned.
- H2O + Sulfatide → Sulfate + H+ + Cerebroside in the cytosol. Sulfatide sulfohydrolase (EC 3.1.6.1, 3.1.6.8), no gene assigned.
- H2O + LacCer → Galactose + Glucocerebroside in the cytosol. beta-D-Galactosyl-1,4-beta-D-glucosylceramide galactohydrolase (EC 3.2.1.23), no gene assigned.
- H2O + Digalactosylceramide → Galactose + Cerebroside in the cytosol. Digalactosylceramide galactohydrolase (EC 3.2.1.22), no gene assigned.

Subsystem: Sphingolipid metabolism